One subsystem of Model Exported from COBRA Toolbox (emilpaulitz/PCM), a genome-scale metabolic model of an organism or community that the file does not name: 4 reactions and 7 genes.

reaction | equation | compartment | EC | gene rule | PMID
alpha-D-Glucose 6-phosphate ketol-isomerase | alpha-D-Glucose 6-phosphate ⇌ D-Fructose 6-phosphate | chloroplast | 5.3.1.9 | T459_12781 | -
L-glutamine:D-fructose-6-phosphate isomerase (deaminating); | Glutamine + D-Fructose 6-phosphate ⇌ Glutamate + H+, proton + D-Glucosamine 6-phosphate | chloroplast | 2.6.1.16 | Potri.019G054500 | -
UTP:N-acetyl-alpha-D-glucosamine-1-phosphate uridylyltransferase | Uridine triphosphate + H+, proton + N-Acetyl-alpha-D-glucosamine 1-phosphate → Diphosphate, Pyrophosphate + UDP-N-acetyl-alpha-D-glucosamine | chloroplast | 2.7.7.23 | Potri.001G159700 or Potri.003G074700 or Potri.002G077400 or Potri.005G183200 | -
N-acetyl-D-glucosamine 1-phosphate 1,6-phosphomutase | N-Acetyl-D-glucosamine 6-phosphate ⇌ N-Acetyl-alpha-D-glucosamine 1-phosphate | chloroplast | 5.4.2.3 | Potri.001G146900 | -

Genes: T459_12781, Potri.001G146900, Potri.019G054500, Potri.001G159700, Potri.003G074700, Potri.002G077400, Potri.005G183200

Subsystem: MetaCyc:UDP-N-acetyl-D-glucosamine biosynthesis II